dTDP-L-daunosamine biosynthesis in Phocaeicola vulgatus ATCC 8482
Subsystem of Generated by homology with MetaCyc database (JunGeng/Microbiota-D3), a genome-scale metabolic model of Phocaeicola vulgatus ATCC 8482. It holds 3 reactions and 3 genes.

1. glucose-1-phosphate thymidylyltransferase;dTDP-glucose pyrophosphorylase (DTDPGLUCOSEPP-RXN), EC 2.7.7.24
   alpha-D-glucopyranose 1-phosphate + H+ + dTTP -> dTDP-alpha-D-glucose + diphosphate  (system)
   Genes: rfbA or rfbA

2. dTDP-glucose 4,6-dehydratase;dTDP-D-glucose 4,6-dehydratase;dTDP-glucose-4,6-dehydratase (DTDPGLUCDEHYDRAT-RXN), EC 4.2.1.46
   dTDP-alpha-D-glucose -> dTDP-4-dehydro-6-deoxy-alpha-D-glucopyranose + H2O  (system)
   Genes: rfbB or rfbB

3. dTDP-4-dehydro-6-deoxy-alpha-D-glucose 3,5-epimerase;dTDP-4-dehydrorhamnose 3,5-epimerase;dTDP-4-keto-6-deoxyglucose 3,5-epimerase;dTDP-4-dehydro-6-deoxy-glucose-3,5-epimerase;dTDP-alpha-L-rhamnose synthase (DTDPDEHYDRHAMEPIM-RXN), EC 5.1.3.13
   dTDP-4-dehydro-6-deoxy-alpha-D-glucopyranose -> dTDP-4-dehydro-beta-L-rhamnose  (system)
   Genes: rfbC or rfbC

Genes: rfbA, rfbB, rfbC